One subsystem of 380_genome (pavan-kumar-s/community_modelling), a genome-scale metabolic model of an organism or community that the file does not name: 4 reactions and 1 gene.

reaction | equation | compartment | EC | gene rule | PMID
D-glucose-6-phosphate aldose-ketose-isomerase | D-glucose-6-phosphate <=> D-fructose-6-phosphate | cytosol | 5.3.1.9 | NODE_2_126438_125131 | -
beta-D-Glucose 6-phosphate ketol-isomerase | beta-D-Glucose 6-phosphate <=> D-fructose-6-phosphate | cytosol | 5.3.1.9 | NODE_2_126438_125131 | -
alpha-D-Glucose 6-phosphate ketol-isomerase | D-glucose-6-phosphate <=> beta-D-Glucose 6-phosphate | cytosol | 5.3.1.9 | NODE_2_126438_125131 | -
alpha-D-Glucose 6-phosphate ketol-isomerase | 6-O-phosphonato-alpha-D-glucopyranose <=> 6-O-phosphonato-beta-D-fructofuranose | cytosol | 5.3.1.9 | NODE_2_126438_125131 | -

Subsystem: sucrose biosynthesis III